One subsystem of B_wexlerae (DriesClose/Validation-PaRMMoSaHN), a genome-scale metabolic model of an organism or community that the file does not name: 34 reactions and 4 genes.

1. pyruvate:thiamin diphosphate acetaldehydetransferase (decarboxylating), EC 2.2.1.6, 4.1.3.18
   H+ + Pyruvate + TPP -> CO2 + 2-Hydroxyethyl-ThPP  (cytosol)
   Genes: KMAKEL_08775 or KMAKEL_13665 or KMAKEL_18095
   KEGG R00014; MetaNetX MNXR102428

2. Butanoate:CoA ligase (AMP-forming), EC 6.2.1.2, 6.2.1.3
   ATP + CoA + Butyrate -> PPi + H+ + AMP + Butyryl-CoA  (cytosol)
   Genes: KMAKEL_13825
   KEGG R01176; MetaNetX MNXR106852

3. Palmitate:CoA ligase (AMP-forming), EC 6.2.1.2, 6.2.1.3
   ATP + CoA + Palmitate -> PPi + H+ + AMP + Palmitoyl-CoA  (cytosol)
   Genes: KMAKEL_13825
   KEGG R01280; MetaNetX MNXR99153

4. FACOAL140(ISO), EC 6.2.1.2, 6.2.1.3
   ATP + CoA + fa1 -> PPi + AMP + fa1coa  (cytosol)
   Genes: KMAKEL_13825

5. FACOAL150(anteiso), EC 6.2.1.2, 6.2.1.3
   ATP + CoA + fa4 -> PPi + AMP + fa4coa  (cytosol)
   Genes: KMAKEL_13825

6. FACOAL150(ISO), EC 6.2.1.2, 6.2.1.3
   ATP + CoA + fa3 -> PPi + AMP + fa3coa  (cytosol)
   Genes: KMAKEL_13825

7. FACOAL160(ISO), EC 6.2.1.2, 6.2.1.3
   ATP + CoA + fa6 -> PPi + AMP + fa6coa  (cytosol)
   Genes: KMAKEL_13825

8. FACOAL170(anteiso), EC 6.2.1.2, 6.2.1.3
   ATP + CoA + fa12 -> PPi + AMP + fa12coa  (cytosol)
   Genes: KMAKEL_13825

9. FACOAL170(ISO), EC 6.2.1.2, 6.2.1.3
   ATP + CoA + fa11 -> PPi + AMP + fa11coa  (cytosol)
   Genes: KMAKEL_13825

10. acyl-coenzyme A ligase, EC 6.2.1.2, 6.2.1.3
   ATP + CoA + Myristic acid -> PPi + H+ + AMP + Myristoyl-CoA  (cytosol)
   Genes: KMAKEL_13825

11. fatty-acid-CoA ligase (decanoate transport via vectoral Co-A coupling), EC 6.2.1.2, 6.2.1.3
   ATP [cytosol] + CoA [cytosol] + H+ [extracellular space] + Decanoate [extracellular space] -> PPi [cytosol] + 2 H+ [cytosol] + AMP [cytosol] + Decanoyl-CoA [cytosol]
   Genes: KMAKEL_13825

12. fatty-acid-CoA ligase (dodecanoate transport via vectoral Co-A coupling), EC 6.2.1.2, 6.2.1.3
   ATP [cytosol] + CoA [cytosol] + H+ [extracellular space] + ddca [extracellular space] -> PPi [cytosol] + 2 H+ [cytosol] + AMP [cytosol] + Lauroyl-CoA [cytosol]
   Genes: KMAKEL_13825

13. fatty-acid-CoA ligase (tetradecanoate transport via vectoral Co-A coupling), EC 6.2.1.2, 6.2.1.3
   ATP [cytosol] + CoA [cytosol] + H+ [extracellular space] + Myristic acid [extracellular space] -> PPi [cytosol] + 2 H+ [cytosol] + AMP [cytosol] + Myristoyl-CoA [cytosol]
   Genes: KMAKEL_13825

14. fatty-acid-CoA ligase (tetradecenoate transport via vectoral Co-A coupling), EC 6.2.1.2, 6.2.1.3
   ATP [cytosol] + CoA [cytosol] + H+ [extracellular space] + tetradecenoate [extracellular space] -> PPi [cytosol] + H+ [cytosol] + AMP [cytosol] + Tetradecenoyl-CoA [cytosol]
   Genes: KMAKEL_13825

15. fatty-acid-CoA ligase (hexadecanoate transport via vectoral Co-A coupling), EC 6.2.1.2, 6.2.1.3
   ATP [cytosol] + CoA [cytosol] + H+ [extracellular space] + Palmitate [extracellular space] -> PPi [cytosol] + 2 H+ [cytosol] + AMP [cytosol] + Palmitoyl-CoA [cytosol]
   Genes: KMAKEL_13825

16. fatty-acid-CoA ligase (hexadecenoate transport via vectoral Co-A coupling), EC 6.2.1.2, 6.2.1.3
   ATP [cytosol] + CoA [cytosol] + H+ [extracellular space] + hexadecenoate [extracellular space] -> PPi [cytosol] + H+ [cytosol] + AMP [cytosol] + Hexadecenoyl-CoA [cytosol]
   Genes: KMAKEL_13825

17. fatty-acid-CoA ligase (octadecanoate transport via vectoral Co-A coupling), EC 6.2.1.2, 6.2.1.3
   ATP [cytosol] + CoA [cytosol] + H+ [extracellular space] + ocdca [extracellular space] -> PPi [cytosol] + 2 H+ [cytosol] + AMP [cytosol] + strcoa [cytosol]
   Genes: KMAKEL_13825

18. fatty-acid-CoA ligase (octadecenoate transport via vectoral Co-A coupling), EC 6.2.1.2, 6.2.1.3
   ATP [cytosol] + CoA [cytosol] + H+ [extracellular space] + octadecenoate [extracellular space] -> PPi [cytosol] + H+ [cytosol] + AMP [cytosol] + Octadecenoyl-CoA [cytosol]
   Genes: KMAKEL_13825

19. fatty-acid-CoA ligase (hexanoate transport via vectoral Co-A coupling), EC 6.2.1.2, 6.2.1.3
   ATP [cytosol] + CoA [cytosol] + H+ [extracellular space] + Hexanoate [extracellular space] -> PPi [cytosol] + 2 H+ [cytosol] + AMP [cytosol] + Hexanoyl-CoA [cytosol]
   Genes: KMAKEL_13825

20. fatty-acid-CoA ligase (octanoate transport via vectoral Co-A coupling), EC 6.2.1.2, 6.2.1.3
   ATP [cytosol] + CoA [cytosol] + H+ [extracellular space] + octanoate [extracellular space] -> PPi [cytosol] + 2 H+ [cytosol] + AMP [cytosol] + Octanoyl-CoA [cytosol]
   Genes: KMAKEL_13825

21. octanoyl-CoA ligase, EC 6.2.1.2, 6.2.1.3
   ATP + CoA + octanoate -> PPi + H+ + AMP + Octanoyl-CoA  (cytosol)
   Genes: KMAKEL_13825
   MetaNetX MNXR99205

22. fatty-acid--CoA ligase (octadecynoate), EC 6.2.1.2, 6.2.1.3
   ATP + CoA + octadecynoate -> PPi + AMP + Octadecynoyl-CoA  (cytosol)
   Genes: KMAKEL_13825

23. acyl-coenzyme A ligase, EC 6.2.1.2, 6.2.1.3
   ATP + CoA + ocdca -> PPi + H+ + AMP + strcoa  (cytosol)
   Genes: KMAKEL_13825
   MetaNetX MNXR99164

24. acyl-coenzyme A ligase, EC 6.2.1.2, 6.2.1.3
   ATP + CoA + ddca -> PPi + H+ + AMP + Lauroyl-CoA  (cytosol)
   Genes: KMAKEL_13825
   MetaNetX MNXR120051

25. fatty-acid--CoA ligase (decanoate), peroxisomal, EC 6.2.1.2, 6.2.1.3
   ATP + CoA + Decanoate -> PPi + H+ + AMP + Decanoyl-CoA  (cytosol)
   Genes: KMAKEL_13825
   MetaNetX MNXR118203

26. fatty-acid--CoA ligase (Iso-C16:1), EC 6.2.1.2, 6.2.1.3
   ATP + CoA + Fatty acid (Iso-C16:1) <-> PPi + H+ + AMP + Iso-C16:1 CoA  (cytosol)
   Genes: KMAKEL_13825

27. fatty-acid--CoA ligase (anteiso-C17:1), EC 6.2.1.2, 6.2.1.3
   ATP + CoA + Fatty acid (Anteiso-C17:1) <-> PPi + H+ + AMP + Anteiso-C17:1 CoA  (cytosol)
   Genes: KMAKEL_13825

28. fatty-acid--CoA ligase (Iso-C17:1), EC 6.2.1.2, 6.2.1.3
   ATP + CoA + Fatty acid (Iso-C17:1) <-> PPi + H+ + AMP + Iso-C17:1 CoA  (cytosol)
   Genes: KMAKEL_13825

29. fatty-acid--CoA ligase (Iso-C14:0), EC 6.2.1.2, 6.2.1.3
   ATP + CoA + fa1 -> PPi + AMP + Iso-C14:0 CoA  (cytosol)
   Genes: KMAKEL_13825

30. fatty-acid--CoA ligase (anteiso-C15:0), EC 6.2.1.2, 6.2.1.3
   ATP + CoA + fa4 -> PPi + AMP + Anteiso-C15:0 CoA  (cytosol)
   Genes: KMAKEL_13825

31. fatty-acid--CoA ligase (Iso-C15:0), EC 6.2.1.2, 6.2.1.3
   ATP + CoA + fa3 -> PPi + AMP + Iso-C15:0 CoA  (cytosol)
   Genes: KMAKEL_13825

32. fatty-acid--CoA ligase (Iso-C16:0), EC 6.2.1.2, 6.2.1.3
   ATP + CoA + fa6 -> PPi + AMP + Iso-C16:0 CoA  (cytosol)
   Genes: KMAKEL_13825

33. fatty-acid--CoA ligase (Iso-C17:0), EC 6.2.1.2, 6.2.1.3
   ATP + CoA + fa11 -> PPi + AMP + Iso-C17:0 CoA  (cytosol)
   Genes: KMAKEL_13825

34. acyl coa transferase (c18:1(c9)), EC 6.2.1.2, 6.2.1.3
   ATP + CoA + Oleate -> PPi + H+ + AMP + cis-octadec-9-enoyl-coa  (cytosol)
   Genes: KMAKEL_13825
   MetaNetX MNXR122919

Subsystem: long chain fatty acid ester synthesis (engineered)